One subsystem of KBase model GCF_000185965.1, a genome-scale metabolic model of Pseudoxanthomonas suwonensis 11-1: 10 reactions and 10 genes.
The model file names no subsystems; reactions are grouped by the subsystem or pathway that their identifiers have in BiGG, VMH, KEGG or MetaCyc, so a group may be only a fragment of its pathway.

reaction | equation | compartment | EC | gene rule | PMID
isocitrate glyoxylate-lyase (succinate-forming) | Isocitrate ⇌ Succinate + Glyoxalate | cytosol | 4.1.3.1 | PSESU_RS00695 | -
Glycolate:NADP+ oxidoreductase | NADP + Glycolate ⇌ NADPH + Glyoxalate + H+ | cytosol | 1.1.1.26, 1.1.1.79 | PSESU_RS09760 | -
Glycolate:NAD+ oxidoreductase | NAD + Glycolate ⇌ NADH + Glyoxalate + H+ | cytosol | 1.1.1.26, 1.1.1.29, 1.1.99.14 | PSESU_RS09760 | -
aldehyde dehydrogenase (glyoxylate, NAD) | H2O + NAD + Glyoxalate ⇌ NADH + 2 H+ + Oxalate | cytosol | - | PSESU_RS14200 and PSESU_RS10615 and PSESU_RS12475 | -
4-hydroxy-2-oxoglutarate glyoxylate-lyase (pyruvate-forming) | 4-Hydroxy-2-oxoglutarate ⇌ Pyruvate + Glyoxalate | cytosol | 4.1.3.16, 4.1.3.42 | PSESU_RS06460 | -
(R)-3-Hydroxybutanoyl-CoA:NADP+ oxidoreductase | NADP + (R)-3-Hydroxybutanoyl-CoA ⇌ NADPH + H+ + Acetoacetyl-CoA | cytosol | 1.1.1.36 | PSESU_RS06855 | -
hydrogen-peroxide:hydrogen-peroxide oxidoreductase | 2 H2O2 → 2 H2O + O2 | cytosol | 1.11.1.21, 1.11.1.6 | PSESU_RS05025 | -
10-Formyltetrahydrofolate amidohydrolase | H2O + 10-Formyltetrahydrofolate → Formate + H+ + Tetrahydrofolate | cytosol | 3.5.1.10 | PSESU_RS00325 | -
L-Glutamate:ferredoxin oxidoreductase (transaminating) | 2 L-Glutamate + 2 Oxidizedferredoxin ⇌ 2-Oxoglutarate + L-Glutamine + 2 H+ + 2 Reducedferredoxin | cytosol | 1.4.7.1 | PSESU_RS06700 | -
glycolaldehyde:NAD+ oxidoreductase | H2O + NAD + Glycolaldehyde → NADH + 2 H+ + Glycolate | cytosol | 1.2.1.21 | - | -

Genes: PSESU_RS00695, PSESU_RS09760, PSESU_RS06855, PSESU_RS14200, PSESU_RS10615, PSESU_RS12475, PSESU_RS05025, PSESU_RS06460, PSESU_RS00325, PSESU_RS06700

Subsystem: Glyoxylate and dicarboxylate metabolism